Lactobacillus casei strain Lbs2 (Tjmoutinho/Lactobacillus): Purine metabolism
Organism: Lacticaseibacillus casei
51 reactions and 49 genes.
The model file names no subsystems; reactions are grouped by the subsystem or pathway that their identifiers have in BiGG, VMH, KEGG or MetaCyc, so a group may be only a fragment of its pathway.

1. ATP phosphohydrolase (protein-secreting), EC 3.6.1.15, 3.6.1.3, 3.6.1.5
   H2O + ATP → ADP + Phosphate + H+  (cytosol)
   Genes: 1582__SBML_DOT!SBML_DOT__peg_._60

2. inosine:phosphate alpha-D-ribosyltransferase, EC 2.4.2.1, 2.4.2.15
   Phosphate + Inosine ⇌ HYXN + Ribose 1-phosphate  (cytosol)
   Genes: 1582__SBML_DOT!SBML_DOT__peg_._1163

3. IMP:diphosphate phospho-D-ribosyltransferase, EC 2.4.2.8
   PRPP + HYXN → PPi + H+ + IMP  (cytosol)
   Genes: 1582__SBML_DOT!SBML_DOT__peg_._167

4. IMP:L-aspartate ligase (GDP-forming), EC 6.3.4.4
   GTP + L-Aspartate + IMP → Phosphate + GDP + 2 H+ + Adenylosuccinate  (cytosol)
   Genes: 1582__SBML_DOT!SBML_DOT__peg_._1614 or 1582__SBML_DOT!SBML_DOT__peg_._2302 or 1582__SBML_DOT!SBML_DOT__peg_._3021

5. N6-(1,2-dicarboxyethyl)AMP AMP-lyase (fumarate-forming), EC 4.3.2.2
   Adenylosuccinate ⇌ AMP + Fumarate  (cytosol)
   Genes: 1582__SBML_DOT!SBML_DOT__peg_._2598 or 1582__SBML_DOT!SBML_DOT__peg_._2598

6. 1-(5'-Phosphoribosyl)-5-amino-4-(N-succinocarboxamide)-imidazole AMP-lyase, EC 4.3.2.2
   SAICAR ⇌ H+ + Fumarate + AICAR  (cytosol)
   Genes: 1582__SBML_DOT!SBML_DOT__peg_._2598 or 1582__SBML_DOT!SBML_DOT__peg_._2598

7. 10-Formyltetrahydrofolate:5'-phosphoribosyl-5-amino-4-imidazolecarboxamide formyltransferase, EC 2.1.2.3
   10-Formyltetrahydrofolate + AICAR ⇌ Tetrahydrofolate + FAICAR  (cytosol)
   Genes: 1582__SBML_DOT!SBML_DOT__peg_._2556 and 1582__SBML_DOT!SBML_DOT__peg_._2556

8. 10-Formyltetrahydrofolate:5'-phosphoribosylglycinamide formyltransferase, EC 2.1.2.2
   10-Formyltetrahydrofolate + GAR ⇌ H+ + Tetrahydrofolate + N-Formyl-GAR  (cytosol)
   Genes: (1582__SBML_DOT!SBML_DOT__peg_._2554 or 1582__SBML_DOT!SBML_DOT__peg_._2555) or (1582__SBML_DOT!SBML_DOT__peg_._2554 or 1582__SBML_DOT!SBML_DOT__peg_._2555)

9. 5'-Phosphoribosylformylglycinamide:L-glutamine amido-ligase (ADP-forming), EC 6.3.5.3
   H2O + ATP + L-Glutamine + N-Formyl-GAR → ADP + Phosphate + L-Glutamate + H+ + 5'-Phosphoribosylformylglycinamidine  (cytosol)
   Genes: (1582__SBML_DOT!SBML_DOT__peg_._2550 or 1582__SBML_DOT!SBML_DOT__peg_._2551) and 1582__SBML_DOT!SBML_DOT__peg_._2549

10. 2-(Formamido)-N1-(5-phosphoribosyl)acetamidine cyclo-ligase (ADP-forming), EC 6.3.3.1
   ATP + 5'-Phosphoribosylformylglycinamidine ⇌ ADP + Phosphate + H+ + AIR  (cytosol)
   Genes: 1582__SBML_DOT!SBML_DOT__peg_._2553 or 1582__SBML_DOT!SBML_DOT__peg_._2553

11. IMP 1,2-hydrolase (decyclizing), EC 2.1.2.3, 3.5.4.10
   H2O + IMP ⇌ FAICAR  (cytosol)
   Genes: 1582__SBML_DOT!SBML_DOT__peg_._2556 and 1582__SBML_DOT!SBML_DOT__peg_._2556

12. IMP:NAD+ oxidoreductase, EC 1.1.1.205
   H2O + NAD + IMP ⇌ NADH + H+ + XMP  (cytosol)
   Genes: 1582__SBML_DOT!SBML_DOT__peg_._1743

13. Inosine ribohydrolase, EC 3.2.2.1, 3.2.2.2, 3.2.2.8
   H2O + Inosine ⇌ D-Ribose + HYXN  (cytosol)
   Genes: 1582__SBML_DOT!SBML_DOT__peg_._978

14. Adenosine ribohydrolase, EC 3.2.2.1, 3.2.2.7, 3.2.2.8
   H2O + Adenosine ⇌ D-Ribose + Adenine  (cytosol)
   Genes: 1582__SBML_DOT!SBML_DOT__peg_._978

15. Xanthosine ribohydrolase, EC 3.2.2.1, 3.2.2.8
   H2O + Xanthosine ⇌ D-Ribose + XAN  (cytosol)
   Genes: 1582__SBML_DOT!SBML_DOT__peg_._978

16. Guanosine ribohydrolase, EC 3.2.2.1, 3.2.2.8
   H2O + Guanosine ⇌ D-Ribose + Guanine  (cytosol)
   Genes: 1582__SBML_DOT!SBML_DOT__peg_._978

17. guanosine:phosphate alpha-D-ribosyltransferase, EC 2.4.2.1, 2.4.2.15
   Phosphate + Guanosine ⇌ Guanine + Ribose 1-phosphate  (cytosol)
   Genes: 1582__SBML_DOT!SBML_DOT__peg_._1163

18. GMP:diphosphate 5-phospho-alpha-D-ribosyltransferase, EC 2.4.2.22, 2.4.2.7, 2.4.2.8
   PRPP + Guanine → PPi + H+ + GMP  (cytosol)
   Genes: 1582__SBML_DOT!SBML_DOT__peg_._167

19. inosine-5'-phosphate:NADP+ oxidoreductase (aminating), EC 1.6.6.8, 1.7.1.7
   NADPH + 2 H+ + GMP → NADP + NH3 + IMP  (cytosol)
   Genes: 1582__SBML_DOT!SBML_DOT__peg_._1445 or 1582__SBML_DOT!SBML_DOT__peg_._1449

20. ATP:GMP phosphotransferase, EC 2.7.4.8
   ATP + H+ + GMP ⇌ ADP + GDP  (cytosol)
   Genes: 1582__SBML_DOT!SBML_DOT__peg_._3186 or 1582__SBML_DOT!SBML_DOT__peg_._3186

21. Deoxyguanosine:orthophosphate ribosyltransferase, EC 2.4.2.1, 2.4.2.4
   Phosphate + Deoxyguanosine ⇌ Guanine + deoxyribose-1-phosphate  (cytosol)
   Genes: 1582__SBML_DOT!SBML_DOT__peg_._1163

22. Guanine aminohydrolase, EC 3.5.4.3
   H2O + H+ + Guanine → NH3 + XAN  (cytosol)
   Genes: 1582__SBML_DOT!SBML_DOT__peg_._339

23. XMP:pyrophosphate phosphoribosyltransferase, EC 2.4.2.22, 2.4.2.8
   PRPP + XAN → PPi + H+ + XMP  (cytosol)
   Genes: 1582__SBML_DOT!SBML_DOT__peg_._167 or 1582__SBML_DOT!SBML_DOT__peg_._2595

24. Xanthosine:orthophosphate ribosyltransferase, EC 2.4.2.-, 2.4.2.1
   Phosphate + Xanthosine ⇌ XAN + Ribose 1-phosphate  (cytosol)
   Genes: 1582__SBML_DOT!SBML_DOT__peg_._1163

25. Adenosine:phosphate alpha-D-ribosyltransferase, EC 2.4.2.1
   Phosphate + Adenosine ⇌ Adenine + Ribose 1-phosphate  (cytosol)
   Genes: 1582__SBML_DOT!SBML_DOT__peg_._1163

26. AMP:diphosphate phospho-D-ribosyltransferase, EC 2.4.2.7, 2.4.2.8
   PRPP + Adenine → PPi + AMP + H+  (cytosol)
   Genes: 1582__SBML_DOT!SBML_DOT__peg_._672

27. Deoxyadenosine:orthophosphate ribosyltransferase, EC 2.4.2.1
   Phosphate + Deoxyadenosine ⇌ Adenine + deoxyribose-1-phosphate  (cytosol)
   Genes: 1582__SBML_DOT!SBML_DOT__peg_._1163

28. Deoxyinosine:orthophosphate ribosyltransferase, EC 2.4.2.1, 2.4.2.4
   Phosphate + Deoxyinosine ⇌ HYXN + deoxyribose-1-phosphate  (cytosol)
   Genes: 1582__SBML_DOT!SBML_DOT__peg_._1163

29. guanosine-3',5'-bis(diphosphate) 3'-diphosphohydrolase, EC 3.1.7.2
   H2O + Guanosine 3',5'-bis(diphosphate) → PPi + GDP  (cytosol)
   Genes: 1582__SBML_DOT!SBML_DOT__peg_._798

30. ATP:AMP phosphotransferase, EC 2.7.4.3
   ATP + AMP + H+ ⇌ 2 ADP  (cytosol)
   Genes: 1582__SBML_DOT!SBML_DOT__peg_._1210 or 1582__SBML_DOT!SBML_DOT__peg_._1917

31. 2'-Deoxyguanosine 5'-triphosphate:oxydized-thioredoxin 2'-oxidoreductase, EC 1.17.4.2
   GTP + trdrd → H2O + dGTP + trdox  (cytosol)
   Genes: 1582__SBML_DOT!SBML_DOT__peg_._3009 or 1582__SBML_DOT!SBML_DOT__peg_._3010 or 1582__SBML_DOT!SBML_DOT__peg_._3119

32. ATP:dGDP phosphotransferase, EC 2.7.4.6
   ATP + dGDP ⇌ ADP + dGTP  (cytosol)
   Genes: 1582__SBML_DOT!SBML_DOT__peg_._1693 or 1582__SBML_DOT!SBML_DOT__peg_._2795

33. 5-phosphoribosylamine:diphosphate phospho-alpha-D-ribosyltransferase (glutamate-amidating), EC 2.4.2.14
   H2O + L-Glutamine + PRPP → PPi + L-Glutamate + H+ + 5-Phosphoribosylamine  (cytosol)
   Genes: 1582__SBML_DOT!SBML_DOT__peg_._2552 or 1582__SBML_DOT!SBML_DOT__peg_._2333

34. 5-Phospho-D-ribosylamine:glycine ligase (ADP-forming), EC 6.3.4.13
   ATP + Glycine + 5-Phosphoribosylamine → ADP + Phosphate + H+ + GAR  (cytosol)
   Genes: 1582__SBML_DOT!SBML_DOT__peg_._2557

35. ATP:GDP phosphotransferase, EC 2.7.4.6
   ATP + GDP ⇌ ADP + GTP  (cytosol)
   Genes: 1582__SBML_DOT!SBML_DOT__peg_._1693 or 1582__SBML_DOT!SBML_DOT__peg_._2795

36. ATP:(d)GMP phosphotransferase, EC 2.7.4.12, 2.7.4.8
   ATP + H+ + dGMP ⇌ ADP + dGDP  (cytosol)
   Genes: 1582__SBML_DOT!SBML_DOT__peg_._3186 or 1582__SBML_DOT!SBML_DOT__peg_._3186

37. 1-(5-Phosphoribosyl)-5-amino-4-carboxyimidazole:L-aspartate ligase (ADP-forming), EC 6.3.2.6
   ATP + L-Aspartate + 5'-Phosphoribosyl-4-carboxy-5-aminoimidazole → ADP + Phosphate + H+ + SAICAR  (cytosol)
   Genes: (1582__SBML_DOT!SBML_DOT__peg_._2545 or 1582__SBML_DOT!SBML_DOT__peg_._2548) or 1582__SBML_DOT!SBML_DOT__peg_._2553

38. ATP:IDP phosphotransferase, EC 2.7.4.6
   ATP + IDP ⇌ ADP + ITP  (cytosol)
   Genes: 1582__SBML_DOT!SBML_DOT__peg_._1693 or 1582__SBML_DOT!SBML_DOT__peg_._2795

39. ADPribose ribophosphohydrolase, EC 3.6.1.-, 3.6.1.13, 3.6.1.21
   H2O + ADPribose → AMP + 2 H+ + ribose-5-phosphate  (cytosol)
   Genes: 1582__SBML_DOT!SBML_DOT__peg_._1786 or 1582__SBML_DOT!SBML_DOT__peg_._2756

40. 2'-Deoxyadenosine 5'-diphosphate:oxidized-thioredoxin 2'-oxidoreductase, EC 1.17.4.1
   ADP + trdrd → H2O + dADP + trdox  (cytosol)
   Genes: (1582__SBML_DOT!SBML_DOT__peg_._1936 or 1582__SBML_DOT!SBML_DOT__peg_._2784) and (1582__SBML_DOT!SBML_DOT__peg_._2460 or 1582__SBML_DOT!SBML_DOT__peg_._2461 or 1582__SBML_DOT!SBML_DOT__peg_._689)

41. ATP:dAMP phosphotransferase, EC 2.7.4.11, 2.7.4.3
   ATP + H+ + dAMP ⇌ ADP + dADP  (cytosol)
   Genes: 1582__SBML_DOT!SBML_DOT__peg_._1210 or 1582__SBML_DOT!SBML_DOT__peg_._1917

42. ATP:dADP phosphotransferase, EC 2.7.4.6
   ATP + dADP ⇌ ADP + dATP  (cytosol)
   Genes: 1582__SBML_DOT!SBML_DOT__peg_._1693 or 1582__SBML_DOT!SBML_DOT__peg_._2795

43. ATP:GTP 3'-diphosphotransferase, EC 2.7.6.5
   ATP + GTP ⇌ AMP + 2 H+ + Guanosine 5'-triphosphate,3'-diphosphate  (cytosol)
   Genes: 1582__SBML_DOT!SBML_DOT__peg_._798 or (1582__SBML_DOT!SBML_DOT__peg_._1099 or 1582__SBML_DOT!SBML_DOT__peg_._2776)

44. 2',3'-Cyclic AMP 3'-nucleotidohydrolase, EC 3.1.4.16
   H2O + 2',3'-Cyclic AMP → H+ + 3'-AMP  (cytosol)
   Genes: 1582__SBML_DOT!SBML_DOT__peg_._714

45. 2',3'-Cyclic GMP 3'-nucleotidohydrolase, EC 3.1.4.16
   H2O + 2',3'-Cyclic GMP → H+ + Gp  (cytosol)
   Genes: 1582__SBML_DOT!SBML_DOT__peg_._714

46. ATP:adenosine 5'-phosphotransferase, EC 2.7.1.20, 2.7.1.74
   ATP + Adenosine ⇌ ADP + AMP + H+  (cytosol)
   Genes: 1582__SBML_DOT!SBML_DOT__peg_._2931 or 1582__SBML_DOT!SBML_DOT__peg_._2933

47. 2'-Deoxyguanosine 5'-diphosphate:oxidized-thioredoxin 2'-oxidoreductase, EC 1.17.4.1
   GDP + trdrd → H2O + dGDP + trdox  (cytosol)
   Genes: (1582__SBML_DOT!SBML_DOT__peg_._1936 or 1582__SBML_DOT!SBML_DOT__peg_._2784) and (1582__SBML_DOT!SBML_DOT__peg_._2460 or 1582__SBML_DOT!SBML_DOT__peg_._2461 or 1582__SBML_DOT!SBML_DOT__peg_._689)

48. ATP:carbamate phosphotransferase, EC 2.7.2.2
   ATP + CO2 + NH3 ⇌ ADP + 2 H+ + Carbamoylphosphate  (cytosol)
   Genes: 1582__SBML_DOT!SBML_DOT__peg_._2160

49. 5-Hydroxyisourate amidohydrolase, EC 3.5.2.17
   H2O + 5-Hydroxyisourate → H+ + 5-Hydroxy-2-oxo-4-ureido-2,5-dihydro-1H-imidazole-5-carboxylate  (cytosol)
   Genes: 1582__SBML_DOT!SBML_DOT__peg_._2472

50. rxn04457
   5-Hydroxy-2-oxo-4-ureido-2,5-dihydro-1H-imidazole-5-carboxylate → CO2 + (R)-Allantoin  (cytosol)

51. 2'-Deoxyadenosine 5'-triphosphate:oxydized-thioredoxin 2'-oxidoreductase, EC 1.17.4.2
   ATP + trdrd → H2O + dATP + trdox  (cytosol)
   Genes: 1582__SBML_DOT!SBML_DOT__peg_._3009 or 1582__SBML_DOT!SBML_DOT__peg_._3010 or 1582__SBML_DOT!SBML_DOT__peg_._3119

Genes: 1582__SBML_DOT!SBML_DOT__peg_._167, 1582__SBML_DOT!SBML_DOT__peg_._60, 1582__SBML_DOT!SBML_DOT__peg_._1163, 1582__SBML_DOT!SBML_DOT__peg_._2598, 1582__SBML_DOT!SBML_DOT__peg_._798, 1582__SBML_DOT!SBML_DOT__peg_._1445, 1582__SBML_DOT!SBML_DOT__peg_._1449, 1582__SBML_DOT!SBML_DOT__peg_._1210, 1582__SBML_DOT!SBML_DOT__peg_._1917, 1582__SBML_DOT!SBML_DOT__peg_._3009, 1582__SBML_DOT!SBML_DOT__peg_._3010, 1582__SBML_DOT!SBML_DOT__peg_._3119, 1582__SBML_DOT!SBML_DOT__peg_._978, 1582__SBML_DOT!SBML_DOT__peg_._672, 1582__SBML_DOT!SBML_DOT__peg_._2552, 1582__SBML_DOT!SBML_DOT__peg_._2333, 1582__SBML_DOT!SBML_DOT__peg_._1693, 1582__SBML_DOT!SBML_DOT__peg_._2795, 1582__SBML_DOT!SBML_DOT__peg_._1614, 1582__SBML_DOT!SBML_DOT__peg_._2302, 1582__SBML_DOT!SBML_DOT__peg_._3021, 1582__SBML_DOT!SBML_DOT__peg_._3186, 1582__SBML_DOT!SBML_DOT__peg_._2545, 1582__SBML_DOT!SBML_DOT__peg_._2548, 1582__SBML_DOT!SBML_DOT__peg_._2553, 1582__SBML_DOT!SBML_DOT__peg_._2595, 1582__SBML_DOT!SBML_DOT__peg_._2556, 1582__SBML_DOT!SBML_DOT__peg_._1786, 1582__SBML_DOT!SBML_DOT__peg_._2756, 1582__SBML_DOT!SBML_DOT__peg_._2557, 1582__SBML_DOT!SBML_DOT__peg_._1936, 1582__SBML_DOT!SBML_DOT__peg_._2784, 1582__SBML_DOT!SBML_DOT__peg_._2460, 1582__SBML_DOT!SBML_DOT__peg_._2461, 1582__SBML_DOT!SBML_DOT__peg_._689, 1582__SBML_DOT!SBML_DOT__peg_._1099, 1582__SBML_DOT!SBML_DOT__peg_._2776, 1582__SBML_DOT!SBML_DOT__peg_._714, 1582__SBML_DOT!SBML_DOT__peg_._1743, 1582__SBML_DOT!SBML_DOT__peg_._2550, 1582__SBML_DOT!SBML_DOT__peg_._2551, 1582__SBML_DOT!SBML_DOT__peg_._2549, 1582__SBML_DOT!SBML_DOT__peg_._2931, 1582__SBML_DOT!SBML_DOT__peg_._2933, 1582__SBML_DOT!SBML_DOT__peg_._2160, 1582__SBML_DOT!SBML_DOT__peg_._2472, 1582__SBML_DOT!SBML_DOT__peg_._339, 1582__SBML_DOT!SBML_DOT__peg_._2554, 1582__SBML_DOT!SBML_DOT__peg_._2555